Streptomycin biosynthesis in [Bacteroides] pectinophilus
Subsystem of 384638.0 (lanl/friendlyNets), a genome-scale metabolic model of [Bacteroides] pectinophilus. It holds 5 reactions and 5 genes.
The model file names no subsystems; reactions are grouped by the subsystem or pathway that their identifiers have in BiGG, VMH, KEGG or MetaCyc, so a group may be only a fragment of its pathway.

- Glucose-1-phosphate + TTP => PPi + dTDPglucose in the cytosol. dTTP:alpha-D-glucose-1-phosphate thymidylyltransferase (EC 2.7.7.24), encoded by UWN95767.1.
- dTDPglucose => H2O + dTDP-4-oxo-6-deoxy-D-glucose in the cytosol. dTDPglucose 4,6-hydro-lyase (EC 4.2.1.46), encoded by UWN95768.1.
- dTDP-4-oxo-6-deoxy-D-glucose <=> dTDP-4-oxo-L-rhamnose in the cytosol. dTDP-4-dehydro-6-deoxy-D-glucose 3,5-epimerase (EC 5.1.3.13), encoded by UWN95770.1.
- dTDP-rhamnose + NADP <=> NADPH + H+ + dTDP-4-oxo-L-rhamnose in the cytosol. dTDP-6-deoxy-L-mannose:NADP+ 4-oxidoreductase (EC 1.1.1.133), encoded by UWN95769.1.
- ATP + D-Glucose => ADP + H+ + D-glucose-6-phosphate in the cytosol. ATP:D-glucose 6-phosphotransferase (EC 2.7.1.1, 2.7.1.2), encoded by UWN96345.1.